Organism: Mus musculus
Category: Metabolic
Propagated by homology from PW025344

Reactions
1. NADH + Dihydroxyacetone phosphate + Hydrogen Ion => NAD + Glycerol 3-phosphate; catalysed by Glycerol-3-phosphate dehydrogenase [NAD(+)], cytoplasmic (Gpd1)
2. gamma-Linolenoyl-CoA + Glycerol 3-phosphate => Coenzyme A + LPA(18:3(6Z,9Z,12Z)/0:0); catalysed by Glycerol-3-phosphate acyltransferase 1, mitochondrial (Gpam)
3. Transport: LPA(18:3(6Z,9Z,12Z)/0:0) [Mitochondrial Outer Membrane] => LPA(18:3(6Z,9Z,12Z)/0:0) [Endoplasmic Reticulum Membrane]
4. Eicosanoyl-CoA + LPA(18:3(6Z,9Z,12Z)/0:0) => Coenzyme A + PA(18:3(6Z,9Z,12Z)/20:0); catalysed by 1-acyl-sn-glycerol-3-phosphate acyltransferase beta (Agpat2)
5. Water + PA(18:3(6Z,9Z,12Z)/20:0) => DG(18:3(6Z,9Z,12Z)/20:0/0:0) + Phosphate; catalysed by Phosphatidate phosphatase LPIN1 (Lpin1)
6. DG(18:3(6Z,9Z,12Z)/20:0/0:0) + Arachidonyl-CoA => Coenzyme A + TG(18:3(6Z,9Z,12Z)/20:0/20:4(5Z,8Z,11Z,14Z)); catalysed by Diacylglycerol O-acyltransferase 1 (Dgat1)

Linked pathways
Glycolysis via Dihydroxyacetone phosphate

Proteins
Diacylglycerol O-acyltransferase 1 (Dgat1, Q9Z2A7); Glycerol-3-phosphate acyltransferase 1, mitochondrial (Gpam, Q61586); Phosphatidate phosphatase LPIN1 (Lpin1, Q91ZP3); 1-acyl-sn-glycerol-3-phosphate acyltransferase beta (Agpat2, Q8K3K7); Glycerol-3-phosphate dehydrogenase [NAD(+)], cytoplasmic (Gpd1, P13707)

Metabolites
Arachidonyl-CoA; Coenzyme A; DG(18:3(6Z,9Z,12Z)/20:0/0:0); Dihydroxyacetone phosphate; Eicosanoyl-CoA; Glycerol 3-phosphate; Hydrogen Ion; LPA(18:3(6Z,9Z,12Z)/0:0); NAD; NADH; PA(18:3(6Z,9Z,12Z)/20:0); Phosphate; TG(18:3(6Z,9Z,12Z)/20:0/20:4(5Z,8Z,11Z,14Z)); Water; gamma-Linolenoyl-CoA

Description
A triglyceride (TG, triacylglycerol, TAG, or triacylglyceride) is an ester derived from glycerol and three fatty acids. Triglycerides are the main constituents of body fat in humans and other animals, as well as vegetable fat. They are also present in the blood to enable the bidirectional transference of adipose fat and blood glucose from the liver, and are a major component of human skin oils (Wikipedia). De novo biosynthesis of triglycerides is also known as the phosphatidic acid pathway, and it is mainly associated with the liver and adipose tissue. All membrane-localized enzymes are coloured dark green in the image. First, dihydroxyacetone phosphate (or glycerone phosphate) from glycolysis is used by the cytosolic enzyme glycerol-3-phosphate dehydrogenase [NAD(+)] to synthesize sn-glycerol 3-phosphate. Second, the mitochondrial outer membrane enzyme glycerol-3-phosphate acyltransferase esterifies an acyl-group to the sn-1 position of sn-glycerol 3-phosphate to form 1-acyl-sn-glycerol 3-phosphate (lysophosphatidic acid or LPA). The next three steps are localized to the endoplasmic reticulum membrane. The enzyme 1-acyl-sn-glycerol-3-phosphate acyltransferase converts LPA into phosphatidic acid (1,2-diacyl-sn-glycerol 3-phosphate) by esterifying an acyl-group to the sn-2 position of the glycerol backbone. Next, magnesium-dependent phosphatidate phosphatase catalyzes the conversion of phosphatidic acid into diacylglycerol. Last, the enzyme diacylglycerol O-acyltransferase synthesizes triacylglycerol from diacylglycerol and a fatty acyl-CoA.

References
PMID 8944226

Pathway: De Novo Triacylglycerol Biosynthesis TG(18:3(6Z,9Z,12Z)/20:0/20:4(5Z,8Z,11Z,14Z)) (SMP0066921, PW067931)